Cardiolipin Biosynthesis CL(20:4(5Z,8Z,11Z,14Z)/16:0/20:4(5Z,8Z,11Z,14Z)/18:1(11Z)) (SMP0029579, PW030456)

Organism: Homo sapiens
Category: Metabolic

Summary
Cardiolipin (CL) is an important component of the inner mitochondrial membrane where it constitutes about 20% of the total lipid composition. It is essential for the optimal function of numerous enzymes that are involved in mitochondrial energy metabolism. (Wikipedia) Cardiolipin biosynthesis occurs mainly in the mitochondria, but there also exists an alternative synthesis route for CDP-diacylglycerol that takes place in the endoplasmic reticulum. This second route may supplement this pathway. All membrane-localized enzymes are coloured dark green in the image. First, dihydroxyacetone phosphate (or glycerone phosphate) from glycolysis is used by the cytosolic enzyme glycerol-3-phosphate dehydrogenase [NAD(+)] to synthesize sn-glycerol 3-phosphate. Second, the mitochondrial outer membrane enzyme glycerol-3-phosphate acyltransferase esterifies an acyl-group to the sn-1 position of sn-glycerol 3-phosphate to form 1-acyl-sn-glycerol 3-phosphate (lysophosphatidic acid or LPA). Third, the enzyme 1-acyl-sn-glycerol-3-phosphate acyltransferase converts LPA into phosphatidic acid (PA or 1,2-diacyl-sn-glycerol 3-phosphate) by esterifying an acyl-group to the sn-2 position of the glycerol backbone. PA is then transferred to the inner mitochondrial membrane to continue cardiolipin synthesis. Fourth, magnesium-dependent phosphatidate cytidylyltransferase catalyzes the conversion of PA into CDP-diacylglycerol. Fifth, CDP-diacylglycerol--glycerol-3-phosphate 3-phosphatidyltransferase synthesizes phosphatidylglycerophosphate (PGP). Sixth, phosphatidylglycerophosphatase and protein-tyrosine phosphatase dephosphorylates PGP to form phosphatidylglycerol (PG). Last, cardiolipin synthase catalyzes the synthesis of cardiolipin by transferring a phosphatidyl group from a second CDP-diacylglycerol to PG. It requires a divalent metal cation cofactor.

Reactions and transport
1. NADH + Dihydroxyacetone phosphate + Hydrogen Ion => NAD + Glycerol 3-phosphate; catalyst: Glycerol-3-phosphate dehydrogenase [NAD(+)], cytoplasmic (GPD1)
2. Arachidonyl-CoA + Glycerol 3-phosphate => Coenzyme A + LPA(20:4(5Z,8Z,11Z,14Z)/0:0); catalyst: Glycerol-3-phosphate acyltransferase 1, mitochondrial (GPAM)
3. LPA(20:4(5Z,8Z,11Z,14Z)/0:0) + Palmityl-CoA => Coenzyme A + PA(20:4(5Z,8Z,11Z,14Z)/16:0); catalyst: 1-acyl-sn-glycerol-3-phosphate acyltransferase epsilon (AGPAT5)
4. Cytidine triphosphate + PA(20:4(5Z,8Z,11Z,14Z)/16:0) => Pyrophosphate + CDP-DG(20:4(5Z,8Z,11Z,14Z)/16:0); catalyst: Phosphatidate cytidylyltransferase 2 (CDS2); EC 2.7.7.41
5. Glycerol 3-phosphate + CDP-DG(20:4(5Z,8Z,11Z,14Z)/16:0) => Cytidine monophosphate + PGP(20:4(5Z,8Z,11Z,14Z)/16:0); catalyst: CDP-diacylglycerol--glycerol-3-phosphate 3-phosphatidyltransferase, mitochondrial (PGS1); EC 2.7.8.5
6. Water + PGP(20:4(5Z,8Z,11Z,14Z)/16:0) => PG(20:4(5Z,8Z,11Z,14Z)/16:0) + Phosphate; catalyst: Phosphatidylglycerophosphatase and protein-tyrosine phosphatase 1 (PTPMT1)
7. CDP-DG(20:4(5Z,8Z,11Z,14Z)/18:1(11Z)) + PG(20:4(5Z,8Z,11Z,14Z)/16:0) => Cytidine monophosphate + CL(20:4(5Z,8Z,11Z,14Z)/16:0/20:4(5Z,8Z,11Z,14Z)/18:1(11Z)); catalyst: Cardiolipin synthase (CRLS1)

Linked pathways
Glycolysis via Dihydroxyacetone phosphate

Proteins
Phosphatidate cytidylyltransferase 2 (CDS2, O95674); Cardiolipin synthase (CRLS1, Q9UJA2); CDP-diacylglycerol--glycerol-3-phosphate 3-phosphatidyltransferase, mitochondrial (PGS1, Q32NB8); Glycerol-3-phosphate acyltransferase 1, mitochondrial (GPAM, Q9HCL2); Glycerol-3-phosphate dehydrogenase [NAD(+)], cytoplasmic (GPD1, P21695); Phosphatidylglycerophosphatase and protein-tyrosine phosphatase 1 (PTPMT1, Q8WUK0); 1-acyl-sn-glycerol-3-phosphate acyltransferase epsilon (AGPAT5, Q9NUQ2)

Metabolites
Arachidonyl-CoA; CDP-DG(20:4(5Z,8Z,11Z,14Z)/16:0); CDP-DG(20:4(5Z,8Z,11Z,14Z)/18:1(11Z)); CL(20:4(5Z,8Z,11Z,14Z)/16:0/20:4(5Z,8Z,11Z,14Z)/18:1(11Z)); Coenzyme A; Cytidine monophosphate; Cytidine triphosphate; Dihydroxyacetone phosphate; Glycerol 3-phosphate; Hydrogen Ion; LPA(20:4(5Z,8Z,11Z,14Z)/0:0); NAD; NADH; PA(20:4(5Z,8Z,11Z,14Z)/16:0); PG(20:4(5Z,8Z,11Z,14Z)/16:0); PGP(20:4(5Z,8Z,11Z,14Z)/16:0); Palmityl-CoA; Phosphate; Pyrophosphate; Water

References
PMID 16678169, PMID 21173190, PMID 22409430, PMID 18238778, PMID 16460752, PMID 24549054, PMID 7772607, PMID 14702039, PMID 17974005